D-fructuronate degradation in an organism or community that the file does not name
Subsystem of bin_019 (David-Lee86/min-com-choc), a genome-scale metabolic model of an organism or community that the file does not name. It holds 4 reactions and 2 genes.

reaction | equation | compartment | EC | gene rule | PMID
MANNONOXIDOREDUCT-RXN: D-mannonate dehydrogenase | D-fructuronate + NADH + H+ => D-mannonate + NAD+ | cytosol | - | (bin_019_contig25_125922_126998_+) or (bin_019_contig25_125605_125883_+) | -
MANNONDEHYDRAT-RXN: D-mannonate hydro-lyase | D-mannonate => H2O + 2-dehydro-3-deoxy-D-gluconate | cytosol | - | - | -
DEOXYGLUCONOKIN-RXN: ATP:2-dehydro-3-deoxy-D-gluconate 6-phosphotransferase | 2-dehydro-3-deoxy-D-gluconate + ATP => H+ + 2-dehydro-3-deoxy-D-gluconate 6-phosphate + ADP | cytosol | - | - | -
KDPGALDOL-RXN: 2-dehydro-3-deoxy-D-gluconate-6-phosphate | 2-dehydro-3-deoxy-D-gluconate 6-phosphate => D-glyceraldehyde 3-phosphate + pyruvate | cytosol | - | - | -